Model Exported from COBRA Toolbox (emilpaulitz/PCM), a genome-scale metabolic model of an organism or community that the file does not name: subsystems with one or two reactions (part 3 of 3)

- O2, oxygen + 3-(4-Hydroxyphenyl)pyruvate -> CO2, carbon dioxide + Homogentisate in the chloroplast. 4-hydroxyphenylpyruvate:oxygen oxidoreductase (hydroxylating,decarboxylating); 1.13.11.27, encoded by AT1G06570.
Subsystem: MetaCyc:plastoquinol-9 biosynthesis I

- NAD+ + (2E,6E)-Farnesol -> NADH + H+, proton + 2-trans,6-trans-Farnesal in the chloroplast. (2E,6E)-farnesol:NAD+ 1-oxidoreductase (EC 1.1.1.354), encoded by GRMZM5G836994_T01.CDS. Evidence and GPR from Uniprot or BRENDA
Subsystem: Sesquiterpenoid and triterpenoid biosynthesis

- UDP-Glucose + Phloretin -> Uridine diphosphate + H+, proton + Phlorizin in the chloroplast. UDP-alpha-D-glucose:phloretin 2'-O-D-glucosyltransferase (EC 2.4.1.357), encoded by GRMZM2G114354_T05.CDS or GRMZM2G114354_T01.CDS or GRMZM2G114354_T03.CDS or GRMZM2G114354_T02.CDS or GRMZM2G114354_T04.CDS. Evidence and GPR from Uniprot or BRENDA
Subsystem: Flavonoid biosynthesis

- 3 H+, proton + 5 [PR0101] Isopentenyl_diphosphate + [PR010301] trans_trans-Farnesyl_diphosphate -> 5 Diphosphate, Pyrophosphate + all-trans-Octaprenyl diphosphate in the chloroplast. (2E,6E)-farnesyl-diphosphate:isopentenyl-diphosphate farnesyltranstransferase (adding 5 isopentenyl units) (EC 2.5.1.90), encoded by GRMZM2G112728_T05.CDS or GRMZM2G163809_T05.CDS or GRMZM2G112728_T03.CDS or GRMZM2G115077_T01.CDS or GRMZM2G112728_T01.CDS or GRMZM2G163809_T03.CDS or GRMZM2G163809_T06.CDS or GRMZM2G112728_T06.CDS or GRMZM2G112728_T04.CDS or GRMZM2G163809_T04.CDS or GRMZM2G112728_T02.CDS or GRMZM2G163809_T01.CDS or GRMZM2G163809_T02.CDS. Evidence and GPR from Uniprot or BRENDA
Subsystem: MetaCyc:octaprenyl diphosphate biosynthesis

- 2 H+, proton + Fumarate + Acetoacetate -> H2O, water + 4-Fumarylacetoacetate in the chloroplast. 4-fumarylacetoacetate fumarylhydrolase (EC 3.7.1.2), encoded by GRMZM2G177937_T02.CDS or GRMZM2G177937_T01.CDS or GRMZM2G177937_T03.CDS or GRMZM2G088305_T01.CDS or GRMZM2G029566_T02.CDS or GRMZM2G093359_T02.CDS or GRMZM2G029566_T01.CDS or GRMZM2G093359_T01.CDS or GRMZM2G029566_T03.CDS. Evidence and GPR from Uniprot or BRENDA
- H2O, water + H+, proton + Acrylamide -> Ammonia + Acrylic acid in the chloroplast. AMID5 (EC 3.5.1.4), encoded by GRMZM2G022192_T01.CDS or GRMZM5G819320_T01.CDS or GRMZM2G022192_T03.CDS or GRMZM5G819320_T02.CDS or GRMZM2G022192_T02.CDS or GRMZM2G443495_T02.CDS or GRMZM2G053466_T07.CDS or GRMZM2G169087_T01.CDS or GRMZM2G117614_T01.CDS or GRMZM2G053466_T08.CDS or GRMZM2G117614_T04.CDS or GRMZM2G111309_T01.CDS or GRMZM2G053466_T04.CDS or GRMZM2G443495_T04.CDS or GRMZM2G443495_T05.CDS or GRMZM2G159542_T02.CDS or GRMZM2G117614_T03.CDS or GRMZM2G443495_T01.CDS or GRMZM2G053466_T03.CDS or GRMZM2G159542_T01.CDS or GRMZM2G053466_T01.CDS or GRMZM2G053466_T02.CDS or GRMZM2G103825_T01.CDS or GRMZM2G023023_T01.CDS or GRMZM2G053466_T06.CDS or GRMZM2G443495_T03.CDS or GRMZM2G117614_T02.CDS or GRMZM2G053466_T05.CDS. Evidence and GPR from Uniprot or BRENDA
Subsystem: Styrene degradation

- H2O, water + H+, proton + 4-Guanidinobutanamide -> Ammonia + 4-Guanidinobutanoate in the chloroplast. 4-guanidinobutanamide amidohydrolase (EC 3.5.1.4), encoded by GRMZM2G022192_T01.CDS or GRMZM5G819320_T01.CDS or GRMZM2G022192_T03.CDS or GRMZM5G819320_T02.CDS or GRMZM2G022192_T02.CDS or GRMZM2G443495_T02.CDS or GRMZM2G053466_T07.CDS or GRMZM2G169087_T01.CDS or GRMZM2G117614_T01.CDS or GRMZM2G053466_T08.CDS or GRMZM2G117614_T04.CDS or GRMZM2G111309_T01.CDS or GRMZM2G053466_T04.CDS or GRMZM2G443495_T04.CDS or GRMZM2G443495_T05.CDS or GRMZM2G159542_T02.CDS or GRMZM2G117614_T03.CDS or GRMZM2G443495_T01.CDS or GRMZM2G053466_T03.CDS or GRMZM2G159542_T01.CDS or GRMZM2G053466_T01.CDS or GRMZM2G053466_T02.CDS or GRMZM2G103825_T01.CDS or GRMZM2G023023_T01.CDS or GRMZM2G053466_T06.CDS or GRMZM2G443495_T03.CDS or GRMZM2G117614_T02.CDS or GRMZM2G053466_T05.CDS. Evidence and GPR from Uniprot or BRENDA
Subsystem: MetaCyc:L-arginine degradation X (arginine monooxygenase pathway)

- H2O, water + H+, proton + (Indol-3-yl)acetamide -> Ammonia + Indole-3-acetate in the chloroplast. indole-3-acetamide amidohydrolase (EC 3.5.1.4), encoded by GRMZM2G022192_T01.CDS or GRMZM5G819320_T01.CDS or GRMZM2G022192_T03.CDS or GRMZM5G819320_T02.CDS or GRMZM2G022192_T02.CDS or GRMZM2G443495_T02.CDS or GRMZM2G053466_T07.CDS or GRMZM2G169087_T01.CDS or GRMZM2G117614_T01.CDS or GRMZM2G053466_T08.CDS or GRMZM2G117614_T04.CDS or GRMZM2G111309_T01.CDS or GRMZM2G053466_T04.CDS or GRMZM2G443495_T04.CDS or GRMZM2G443495_T05.CDS or GRMZM2G159542_T02.CDS or GRMZM2G117614_T03.CDS or GRMZM2G443495_T01.CDS or GRMZM2G053466_T03.CDS or GRMZM2G159542_T01.CDS or GRMZM2G053466_T01.CDS or GRMZM2G053466_T02.CDS or GRMZM2G103825_T01.CDS or GRMZM2G023023_T01.CDS or GRMZM2G053466_T06.CDS or GRMZM2G443495_T03.CDS or GRMZM2G117614_T02.CDS or GRMZM2G053466_T05.CDS. Evidence and GPR from Uniprot or BRENDA
Subsystem: MetaCyc:indole-3-acetate biosynthesis II

- H2O, water + H+, proton + dUTP -> Diphosphate, Pyrophosphate + dUMP in the chloroplast. dUTP nucleotidohydrolase (EC 3.6.1.23), encoded by unknown gene. Evidence and GPR from Uniprot or BRENDA
Subsystem: MetaCyc:pyrimidine deoxyribonucleotides dephosphorylation

- Adenosine 5-triphosphate + H+, proton + myo-Inositol -> Adenosine 5-diphosphate + 1D-myo-Inositol 3-phosphate in the chloroplast. ATP:1D-myo-inositol 3-phosphotransferase; (EC 2.7.1.64), encoded by unknown gene. Evidence and GPR from Uniprot or BRENDA
Subsystem: MetaCyc:1D-myo-inositol hexakisphosphate biosynthesis III (Spirodela polyrrhiza)

- H2O, water + 5,6-Dihydrouracil <-> 3-Ureidopropionate in the chloroplast. 5,6-dihydrouracil amidohydrolase (EC 3.5.2.2), encoded by unknown gene. Evidence and GPR from Uniprot or BRENDA
- H2O, water + H+, proton + 3-Ureidopropionate -> CO2, carbon dioxide + Ammonia + beta-Alanine in the chloroplast. 3-ureidopropanoate amidohydrolase (EC 3.5.1.6), encoded by unknown gene. Evidence and GPR from Uniprot or BRENDA
Subsystem: MetaCyc:uracil degradation I (reductive)

- UDP-L-arabinose <-> UDP-D-xylose in the chloroplast. UDP-L-arabinose 4-epimerase (EC 5.1.3.5), encoded by Potri.016G020000 or Potri.011G156100 or Potri.001G459700 or Potri.006G022000. Evidence and GPR from Uniprot or BRENDA
Subsystem: MetaCyc:UDP-beta-L-arabinose biosynthesis I (from UDP-alpha-D-xylose)

- 4-Aminobenzoate; p-ABA + 6-Hydroxymethyl-7,8-dihydropterin diphosphate -> Diphosphate, Pyrophosphate + 3 H+, proton + Dihydropteroate in the chloroplast. (7,8-dihydropterin-6-yl)methyl diphosphate:4-aminobenzoate 2-amino-4-hydroxy-7,8-dihydropteridine-6-methenyltransferase (EC 2.5.1.15), no gene assigned. Evidence and GPR from Uniprot or BRENDA
Subsystem: MetaCyc:tetrahydrofolate biosynthesis I

- NADPH + 3 H+, proton + D-Mannose 6-phosphate -> NADP+ + D-Mannitol 1-phosphate in the chloroplast. D-mannitol-1-phosphate:NADP+ 6-oxidoreductase (EC 1.1.1.224), encoded by Potri.014G144700 or Potri.009G125100. Evidence and GPR from Uniprot or BRENDA
- 2 H+, proton + D-Mannose 6-phosphate -> D-Fructose 6-phosphate in the chloroplast. D-mannose-6-phosphate aldose-ketose-isomerase (EC 5.3.1.8), encoded by Potri.004G099100 or Potri.017G115500. Evidence and GPR from Uniprot or BRENDA
Subsystem: MetaCyc:mannitol biosynthesis

- UDP-glucuronate <-> UDP-D-galacturonate in the chloroplast. UDP-glucuronate 4-epimerase (EC 5.1.3.6), encoded by Potri.006G178500 or Potri.002G116800 or Potri.002G146500 or Potri.001G320000 or Potri.014G068400 or Potri.003G114600 or Potri.018G100400 or Potri.012G128200 or Potri.017G059100. Evidence and GPR from Uniprot or BRENDA
Subsystem: MetaCyc:UDP-alpha-D-galacturonate biosynthesis I (from UDP-D-glucuronate)

- Adenosine 5-triphosphate + H+, proton + Ethanolamine -> Adenosine 5-diphosphate + Ethanolamine phosphate in the chloroplast. ATP:ethanolamine O-phosphotransferase (EC 2.7.1.82), encoded by Potri.002G063700 or Potri.005G197500 or Potri.003G193000 or Potri.001G032000 or Potri.006G120700. Evidence and GPR from Uniprot or BRENDA
Subsystem: MetaCyc:phosphatidylethanolamine biosynthesis II

- H2O, water + H+, proton + Cytidine -> Ammonia + Uridine in the chloroplast. cytidine aminohydrolase (EC 3.5.4.5), encoded by Potri.006G150600 or Potri.018G066400. Evidence and GPR from Uniprot or BRENDA
Subsystem: MetaCyc:pyrimidine ribonucleosides salvage II

- (R)-4'-Phosphopantothenoyl-L-cysteine -> CO2, carbon dioxide + Pantetheine 4'-phosphate in the chloroplast. N-[(R)-4'-phosphopantothenoyl]-L-cysteine carboxy-lyase (EC 4.1.1.36), encoded by Potri.015G089600 or Potri.015G089400. Evidence and GPR from Uniprot or BRENDA
- Adenosine 5-triphosphate + H+, proton + Pantetheine 4'-phosphate -> Diphosphate, Pyrophosphate + Dephospho-CoA in the chloroplast. ATP:pantetheine-4'-phosphate adenylyltransferase (EC 2.7.7.3), no gene assigned. Evidence and GPR from Uniprot or BRENDA
Subsystem: MetaCyc:coenzyme A biosynthesis II (eukaryotic)

- UDP-glucuronate -> CO2, carbon dioxide + UDP-D-xylose in the chloroplast. UDP-D-glucuronate carboxy-lyase (UDP-D-xylose-forming) (EC 4.1.1.35), encoded by Potri.004G189900 or Potri.009G150600 or Potri.014G129200 or Potri.002G204400 or Potri.016G080500 or Potri.008G053100 or Potri.006G214000 or Potri.001G237200 or Potri.010G207200. Evidence and GPR from Uniprot or BRENDA
Subsystem: MetaCyc:UDP-alpha-D-xylose biosynthesis

- H2O, water + 2 H+, proton + Urea -> CO2, carbon dioxide + 2 Ammonia in the chloroplast. urea amidohydrolase (EC 3.5.1.5), encoded by Potri.008G177900. Evidence and GPR from Uniprot or BRENDA
Subsystem: MetaCyc:urea degradation II

- Adenosine 5-triphosphate + H+, proton + Pseudouridine -> Adenosine 5-diphosphate + Pseudouridine 5'-phosphate in the chloroplast. ATP:pseudouridine 5'-phosphotransferase (EC 2.7.1.83), encoded by Potri.004G151600 or Potri.004G152100. Evidence and GPR from Uniprot or BRENDA
- 2 H+, proton + Uracil + D-Ribose 5-phosphate <-> H2O, water + Pseudouridine 5'-phosphate in the chloroplast. uracil hydro-lyase (adding D-ribose 5-phosphate;pseudouridine-5'-phosphate-forming) (EC 4.2.1.70), encoded by Potri.013G154200 or Potri.009G048600 or Potri.002G014366 or Potri.005G199300 or Potri.002G014432 or Potri.005G247000 or Potri.001G254001. Evidence and GPR from Uniprot or BRENDA
Subsystem: MetaCyc:pseudouridine degradation

- Adenosine 5-triphosphate + H+, proton + L-Fucose -> Adenosine 5-diphosphate + L-Fucose 1-phosphate in the chloroplast. ATP:L-fucose 1-phosphotransferase (EC 2.7.1.52), encoded by Potri.002G174800 or Potri.014G101400. Evidence and GPR from Uniprot or BRENDA
Subsystem: MetaCyc:GDP-L-fucose biosynthesis II (from L-fucose)

- H2O, water + H+, proton + (S)-Ureidoglycine -> Ammonia + (S)-Ureidoglycolate in the chloroplast. ureidoglycine aminohydrolase; (EC 3.5.3.26), encoded by Potri.001G150800 or Potri.003G083600. Evidence and GPR from Uniprot or BRENDA
- H2O, water + 2 H+, proton + (S)-Ureidoglycolate -> CO2, carbon dioxide + 2 Ammonia + Glyoxylate in the chloroplast. (S)-ureidoglycolate amidohydrolase (decarboxylating) (EC 3.5.1.116), encoded by Potri.010G076100. Evidence and GPR from Uniprot or BRENDA
Subsystem: MetaCyc:allantoin degradation to glyoxylate II

- NADPH + O2, oxygen + H+, proton + Phenol -> H2O, water + NADP+ + Catechol in the chloroplast. phenol,NADPH:oxogen oxidoreductase (2-hydroxylating) (EC 1.14.13.7), no gene assigned. Evidence and GPR from Uniprot or BRENDA
Subsystem: Aminobenzoate degradation

- D-Mannose 1-phosphate + GDP-L-galactose -> beta-L-Galactose 1-phosphate + GDP-mannose in the chloroplast. GDP-beta-L-galactose:hexose 1-phosphate guanylyltransferase (EC 2.7.7.69), encoded by Potri.001G355600 or Potri.011G087200 or Potri.017G126100. Evidence and GPR from Uniprot or BRENDA
Subsystem: MetaCyc:VTC2 cycle

- S-Adenosylmethionine + 8-Amino-7-oxononanoate <-> S-Adenosyl-4-methylthio-2-oxobutanoate + 7,8-Diaminononanoate in the chloroplast. S-adenosyl-L-methionine:8-amino-7-oxononanoate aminotransferase (EC 2.6.1.62), encoded by Potri.006G170400 or Potri.018G095601. Evidence and GPR from Uniprot or BRENDA
- Adenosine 5-triphosphate + CO2, carbon dioxide + 7,8-Diaminononanoate -> Adenosine 5-diphosphate + Orthophosphate + 2 H+, proton + Dethiobiotin in the chloroplast. 7,8-diaminononanoate:carbon-dioxide cyclo-ligase (EC 6.3.3.3), encoded by Potri.006G170400 or Potri.018G095601. Evidence and GPR from Uniprot or BRENDA
Subsystem: MetaCyc:biotin biosynthesis from 8-amino-7-oxononanoate I

- Adenosine 5-triphosphate + H+, proton + D-Galacturonate -> Adenosine 5-diphosphate + 1-Phospho-alpha-D-galacturonate in the chloroplast. ATP:D-galacturonate 1-phosphotransferase (EC 2.7.1.44), encoded by Potri.018G132300 or Potri.006G070500. Evidence and GPR from Uniprot or BRENDA
Subsystem: MetaCyc:UDP-alpha-D-galacturonate biosynthesis II (from D-galacturonate)

- dTDP-4-oxo-6-deoxy-D-glucose -> dTDP-4-dehydro-beta-L-rhamnose in the chloroplast. dTDP-4-dehydro-6-deoxy-alpha-D-glucose 3,5-epimerase; (EC 5.1.3.13), encoded by Potri.001G112000 or Potri.003G120000 or Potri.018G008800. Evidence and GPR from Uniprot or BRENDA
- NADPH + H+, proton + dTDP-4-dehydro-beta-L-rhamnose -> NADP+ + dTDP-L-rhamnose in the chloroplast. dTDP-beta-L-rhamnose:NADP+ 4-oxidoreductase; (EC 1.1.1.133), encoded by Potri.001G112000 or Potri.003G120000 or Potri.018G008800. Evidence and GPR from Uniprot or BRENDA
Subsystem: Polyketide sugar unit biosynthesis

- H2O, water + 7,8-Dihydroneopterin 3'-triphosphate -> Diphosphate, Pyrophosphate + 3 H+, proton + Dihydroneopterin phosphate in the chloroplast. 7,8-dihydroneopterin 3'-triphosphate diphosphohydrolase (EC 3.6.1.67), encoded by Potri.008G114300 or Potri.008G114400 or Potri.010G131700. Evidence and GPR from Uniprot or BRENDA
- 7,8-Dihydroneopterin -> 6-(Hydroxymethyl)-7,8-dihydropterin + Glycolaldehyde in the chloroplast. 7,8-dihydroneopterin glycolaldehyde-lyase [6-(hydroxymethyl)-7,8-dihydropterin-forming] (EC 4.1.2.25), encoded by Potri.016G067200. Evidence and GPR from Uniprot or BRENDA
Subsystem: MetaCyc:6-hydroxymethyl-dihydropterin diphosphate biosynthesis I

- NADP+ + Estradiol-17beta <-> NADPH + H+, proton + Estrone in the chloroplast. estradiol-17beta:NADP+ 17-oxidoreductase (EC 1.1.1.51, 1.1.1.62), encoded by Potri.005G136200 or Potri.019G114100 or Potri.014G185500 or Potri.T049500 or Potri.007G040900 or Potri.019G073200 or Potri.T163600 or Potri.016G048800 or Potri.012G101900 or Potri.013G100200 or Potri.016G048900 or Potri.015G099900 or Potri.015G100101 or Potri.015G100000 or Potri.T163700 or Potri.012G102000. Evidence and GPR from Uniprot or BRENDA
Subsystem: Steroid hormone biosynthesis

- UDP-Glucose + Cyanidin -> Uridine diphosphate + H+, proton + Cyanidin 3-O-glucoside in the chloroplast. UDP-glucose:anthocyanidin 3-O-D-glucosyltransferase (EC 2.4.1.115), encoded by Potri.006G007300 or Potri.016G017400 or Potri.016G017166 or Potri.007G030300 or Potri.007G030200 or Potri.019G090400 or Potri.013G143900 or Potri.018G096000 or Potri.006G007501 or Potri.014G041800 or Potri.007G029800 or Potri.006G179700 or Potri.006G007100 or Potri.013G118700 or Potri.006G007200 or Potri.007G030500 or Potri.006G007700 or Potri.006G171000 or Potri.007G030400 or Potri.014G026300 or Potri.009G133300 or Potri.009G078400. Evidence and GPR from Uniprot or BRENDA
Subsystem: Anthocyanin biosynthesis

- UDP-Glucose + Cyanidin -> Uridine diphosphate + H+, proton + Cyanidin 3-O-glucoside in the chloroplast. UDP-glucose:anthocyanidin 3-O-D-glucosyltransferase (EC 2.4.1.115), encoded by Potri.006G007300 or Potri.016G017400 or Potri.016G017166 or Potri.007G030300 or Potri.007G030200 or Potri.019G090400 or Potri.013G143900 or Potri.018G096000 or Potri.006G007501 or Potri.014G041800 or Potri.007G029800 or Potri.006G179700 or Potri.006G007100 or Potri.013G118700 or Potri.006G007200 or Potri.007G030500 or Potri.006G007700 or Potri.006G171000 or Potri.007G030400 or Potri.014G026300 or Potri.009G133300 or Potri.009G078400. Evidence and GPR from Uniprot or BRENDA
Subsystem: MetaCyc:anthocyanidin modification (Arabidopsis)

- H2O, water + (S)-Allantoin -> Allantoate in the chloroplast. (S)-allantoin amidohydrolase (EC 3.5.2.5), encoded by Potri.004G041800 or Potri.011G051100. Evidence and GPR from Uniprot or BRENDA
- H2O, water + Allantoate -> Urea + (S)-Ureidoglycolate in the chloroplast. allantoate amidinohydrolase (EC 3.5.3.4), no gene assigned. Evidence and GPR from Uniprot or BRENDA
Subsystem: MetaCyc:allantoin degradation to ureidoglycolate I (urea producing)

- GDP-mannose -> H2O, water + GDP-4-dehydro-6-deoxy-D-mannose in the chloroplast. GDP-alpha-D-mannose 4,6-hydro-lyase (GDP-4-dehydro-alpha-D-rhamnose-forming); (EC 4.2.1.47), encoded by Potri.005G116200 or Potri.007G013900. Evidence and GPR from Uniprot or BRENDA
Subsystem: MetaCyc:GDP-L-fucose biosynthesis I (from GDP-D-mannose)

- H2O, water + L-Asparagine -> Ammonia + Aspartate in the chloroplast. L-asparagine amidohydrolase (EC 3.5.1.1, 3.5.1.38, 3.5.5.4), encoded by Potri.004G199600 or Potri.006G207700 or Potri.009G161001 or Potri.016G074200 or Potri.002G122900 or Potri.014G080600 or Potri.012G063400 or Potri.014G022900. Evidence and GPR from Uniprot or BRENDA
Subsystem: MetaCyc:L-asparagine degradation I

- Adenosine 5-triphosphate + H+, proton + Guanosine -> Adenosine 5-diphosphate + GMP in the chloroplast. ATP:guanosine 5'-phosphotransferase (EC 2.7.1.73), no gene assigned. Evidence and GPR from Uniprot or BRENDA
Subsystem: MetaCyc:guanine and guanosine salvage III

- H2O, water + NAD+ + Succinate semialdehyde -> NADH + H+, proton + Succinate in the chloroplast. succinate-semialdehyde:NAD+ oxidoreductase (EC 1.2.1.16, 1.2.1.24), encoded by Potri.016G102000 or Potri.010G174000 or Potri.008G081900. Evidence and GPR from Uniprot or BRENDA
- alpha-Ketoglutarate, 2-Oxoglutarate + H+, proton + 4-Aminobutanoate <-> Glutamate + Succinate semialdehyde in the chloroplast. 4-aminobutanoate:2-oxoglutarate aminotransferase (EC 2.6.1.19), encoded by Potri.016G018500 or Potri.006G020900. Evidence and GPR from Uniprot or BRENDA
Subsystem: MetaCyc:4-aminobutanoate degradation I

- H2O, water + NAD+ + Succinate semialdehyde -> NADH + H+, proton + Succinate in the chloroplast. succinate-semialdehyde:NAD+ oxidoreductase (EC 1.2.1.16, 1.2.1.24), encoded by Potri.016G102000 or Potri.010G174000 or Potri.008G081900. Evidence and GPR from Uniprot or BRENDA
Subsystem: MetaCyc:4-aminobutanoate degradation IV

- NAD+ + (S)-Lactate <-> NADH + Pyruvate + 2 H+, proton in the chloroplast. (S)-lactate:NAD+ oxidoreductase (EC 1.1.1.27), encoded by Potri.003G111200 or Potri.001G122400. Evidence and GPR from Uniprot or BRENDA
Subsystem: MetaCyc:pyruvate fermentation to (S)-lactate

- H2O, water + H+, proton + Deoxycytidine -> Ammonia + Deoxyuridine in the chloroplast. deoxycytidine aminohydrolase (EC 3.5.4.5), encoded by Potri.006G150600 or Potri.018G066400. Evidence and GPR from Uniprot or BRENDA
Subsystem: MetaCyc:pyrimidine deoxyribonucleosides salvage

- H2O, water + 5'-Methylthioadenosine -> Adenine + 5-Methylthio-D-ribose in the chloroplast. methylthioadenosine methylthioribohydrolase (EC 3.2.2.16, 3.2.2.9), encoded by Potri.004G167200 or Potri.019G050200. Evidence and GPR from Uniprot or BRENDA
- Adenosine 5-triphosphate + H+, proton + 5-Methylthio-D-ribose -> Adenosine 5-diphosphate + S-Methyl-5-thio-D-ribose 1-phosphate in the chloroplast. ATP:S5-methyl-5-thio-D-ribose 1-phosphotransferase (EC 2.7.1.100), encoded by Potri.009G094800 or Potri.001G299700. Evidence and GPR from Uniprot or BRENDA
Subsystem: MetaCyc:S-methyl-5'-thioadenosine degradation I

- H2O, water + 2 H+, proton + [PR010301] trans_trans-Farnesyl_diphosphate + Heme -> Diphosphate, Pyrophosphate + Heme O in the chloroplast. (2E,6E)-farnesyl-diphosphate:protoheme IX farnesyltranstransferase (EC 2.5.1.141), encoded by Potri.002G216100. Evidence and GPR from Uniprot or BRENDA
Subsystem: MetaCyc:heme a biosynthesis

- H2O, water + UDP-3-O-(3-hydroxytetradecanoyl)-N-acetylglucosamine -> Acetate + H+, proton + UDP-3-O-(3-hydroxytetradecanoyl)-D-glucosamine in the chloroplast. UDP-3-O-[(3R)-3-hydroxymyristoyl]-N-acetylglucosamine amidohydrolase (EC 3.5.1.108), encoded by Potri.010G106400 or Potri.T177300. Evidence and GPR from Uniprot or BRENDA
Subsystem: Lipopolysaccharide biosynthesis

- Adenosine 5-triphosphate + H+, proton + D-Fructose 6-phosphate -> Adenosine 5-diphosphate + beta-D-Fructose 2,6-bisphosphate in the chloroplast. ATP:D-fructose-6-phosphate 2-phosphotransferase (EC 2.7.1.105), encoded by Potri.014G145900 or Potri.005G037900 or Potri.001G279100 or Potri.009G073800. Evidence and GPR from Uniprot or BRENDA
Subsystem: MetaCyc:fructose 2,6-bisphosphate biosynthesis

- Cysteine + Hydrogen cyanide <-> H+, proton + Hydrosulfide + 3-Cyano-L-alanine in the chloroplast. L-cysteine hydrogen-sulfide-lyase (adding HCN) (EC 4.4.1.9), encoded by Potri.002G160800 or Potri.014G086300. Evidence and GPR from Uniprot or BRENDA
Subsystem: MetaCyc:cyanide degradation

- Cysteine + Hydrogen cyanide <-> H+, proton + Hydrosulfide + 3-Cyano-L-alanine in the chloroplast. L-cysteine hydrogen-sulfide-lyase (adding HCN) (EC 4.4.1.9), encoded by Potri.002G160800 or Potri.014G086300. Evidence and GPR from Uniprot or BRENDA
- H2O, water + 3-Cyano-L-alanine -> L-Asparagine in the chloroplast. L-asparagine hydro-lyase (3-cyanoalanine-forming) (EC 3.5.5.4, 4.2.1.65), encoded by Potri.004G199600 or Potri.006G207700 or Potri.009G161001 or Potri.016G074200. Evidence and GPR from Uniprot or BRENDA
Subsystem: MetaCyc:cyanide detoxification I

- UDP-Glucose + trans-Cinnamate -> Uridine diphosphate + H+, proton + trans-Cinnamoyl beta-D-glucoside in the chloroplast. UDPglucose:trans-cinnamate beta-D-glucosyltransferase (EC 2.4.1.177), encoded by Potri.001G303400 or Potri.009G099100 or Potri.001G303801 or Potri.001G303500 or Potri.007G049600 or Potri.009G095500 or Potri.005G008100 or Potri.001G303700 or Potri.001G303000 or Potri.009G098966 or Potri.005G036100 or Potri.009G098400 or Potri.001G303600 or Potri.014G024900 or Potri.001G303200 or Potri.001G302300 or Potri.001G302400 or Potri.009G099032 or Potri.001G303300. Evidence and GPR from Uniprot or BRENDA
Subsystem: MetaCyc:cinnamate esters biosynthesis

- 2 H+, proton + D-Mannose 6-phosphate -> D-Fructose 6-phosphate in the chloroplast. D-mannose-6-phosphate aldose-ketose-isomerase (EC 5.3.1.8), encoded by Potri.004G099100 or Potri.017G115500. Evidence and GPR from Uniprot or BRENDA
Subsystem: MetaCyc:D-mannose degradation I

- 2 H+, proton + D-Mannose 6-phosphate -> D-Fructose 6-phosphate in the chloroplast. D-mannose-6-phosphate aldose-ketose-isomerase (EC 5.3.1.8), encoded by Potri.004G099100 or Potri.017G115500. Evidence and GPR from Uniprot or BRENDA
Subsystem: MetaCyc:GDP-mannose biosynthesis

- 2 H+, proton + D-Mannose 6-phosphate -> D-Fructose 6-phosphate in the chloroplast. D-mannose-6-phosphate aldose-ketose-isomerase (EC 5.3.1.8), encoded by Potri.004G099100 or Potri.017G115500. Evidence and GPR from Uniprot or BRENDA
Subsystem: MetaCyc:mannitol degradation II

- H2O, water + Coniferin -> Glucose + Coniferyl alcohol in the chloroplast. coniferin beta-D-glucosidase (EC 3.2.1.126), no gene assigned. Evidence and GPR from Uniprot or BRENDA
Subsystem: MetaCyc:coniferin metabolism

- Adenosine 5-triphosphate + Glycerol <-> Adenosine 5-diphosphate + H+, proton + sn-Glycerol 3-phosphate in the chloroplast. ATP:glycerol 3-phosphotransferase (EC 2.7.1.30), encoded by Potri.009G122300 or Potri.003G030900. Evidence and GPR from Uniprot or BRENDA
Subsystem: MetaCyc:glycerol degradation I

- UDP-Glucose + 2 H+, proton -> H2O, water + UDP-4-dehydro-6-deoxy-D-glucose in the chloroplast. UDP-glucose 4,6-hydro-lyase (UDP-4-dehydro-6-deoxy-D-glucose-forming) (EC 4.2.1.76), encoded by Potri.001G383500 or Potri.011G103700 or Potri.006G272700. Evidence and GPR from Uniprot or BRENDA
Subsystem: MetaCyc:UDP-beta-L-rhamnose biosynthesis

- Pyruvate + Serine + H+, proton <-> L-Alanine + Hydroxypyruvate in the chloroplast. L-serine:pyruvate aminotransferase (EC 2.6.1.51), encoded by Potri.001G253300 or Potri.009G047700. Evidence and GPR from Uniprot or BRENDA
Subsystem: MetaCyc:L-serine biosynthesis II

- Adenosine 5-triphosphate + H+, proton + D-Glucuronate -> Adenosine 5-diphosphate + D-Glucuronate 1-phosphate in the chloroplast. ATP:D-glucuronate 1-phosphotransferase (EC 2.7.1.43), encoded by Potri.001G343400. Evidence and GPR from Uniprot or BRENDA
Subsystem: MetaCyc:UDP-alpha-D-glucuronate biosynthesis (from myo-inositol)

- Adenosine 5-triphosphate + H+, proton + D-Glucuronate -> Adenosine 5-diphosphate + D-Glucuronate 1-phosphate in the chloroplast. ATP:D-glucuronate 1-phosphotransferase (EC 2.7.1.43), encoded by Potri.001G343400. Evidence and GPR from Uniprot or BRENDA
- H2O, water + 2 NAD+ + UDP-Glucose -> 2 NADH + UDP-glucuronate in the chloroplast. UDP-glucose:NAD+ 6-oxidoreductase (EC 1.1.1.22), encoded by Potri.008G094300 or Potri.010G159800 or Potri.017G092000 or Potri.004G118600. Evidence and GPR from Uniprot or BRENDA
Subsystem: Pentose and glucuronate interconversions

- H+, proton + Phenylpyruvate -> CO2, carbon dioxide + Phenylacetaldehyde in the chloroplast. phenylpyruvate carboxy-lyase (phenylacetaldehyde-forming) (EC 4.1.1.43), encoded by Potri.006G102500 or Potri.017G151900 or Potri.009G073700 or Potri.016G120100 or Potri.011G064000 or Potri.T102400 or Potri.T143400 or Potri.004G054100. Evidence and GPR from Uniprot or BRENDA
Subsystem: MetaCyc:L-phenylalanine degradation III

- UDP-Glucose + D-Glucose 6-phosphate -> Uridine diphosphate + H+, proton + alpha,alpha'-Trehalose 6-phosphate in the chloroplast. UDP-glucose:D-glucose-6-phosphate 1-alpha-D-glucosyltransferase (EC 2.4.1.15), encoded by Potri.001G139500 or Potri.006G175500 or Potri.015G074000 or Potri.010G104500 or Potri.018G097700 or Potri.008G136500 or Potri.012G078500 or Potri.011G070900 or Potri.003G094500 or Potri.004G061500 or Potri.001G383600 or Potri.011G103900 or Potri.004G064600. Evidence and GPR from Uniprot or BRENDA
Subsystem: MetaCyc:trehalose biosynthesis I

- L-Threonine <-> Glycine + Acetaldehyde in the chloroplast. L-threonine acetaldehyde-lyase (glycine-forming) (EC 4.1.2.48, 4.1.2.5), encoded by Potri.013G046400 or Potri.019G018500. Evidence and GPR from Uniprot or BRENDA
Subsystem: MetaCyc:glycine biosynthesis

- H2O, water + 2 NAD+ + UDP-Glucose -> 2 NADH + UDP-glucuronate in the chloroplast. UDP-glucose:NAD+ 6-oxidoreductase (EC 1.1.1.22), encoded by Potri.008G094300 or Potri.010G159800 or Potri.017G092000 or Potri.004G118600. Evidence and GPR from Uniprot or BRENDA
Subsystem: MetaCyc:UDP-alpha-D-glucuronate biosynthesis (from UDP-glucose)

- H2O, water + Adenosylhomocysteine -> Homocysteine + Adenosine in the chloroplast. S-adenosyl-L-homocysteine hydrolase (EC 3.13.2.1), encoded by Potri.001G320500 or Potri.017G059400. Evidence and GPR from Uniprot or BRENDA
Subsystem: MetaCyc:L-methionine degradation I (to L-homocysteine)

- Adenosine 5-triphosphate + H+, proton + Sphinganine -> Adenosine 5-diphosphate + Sphinganine 1-phosphate in the chloroplast. ATP:sphinganine 1-phosphotransferase (EC 2.7.1.91), encoded by Potri.010G255600 or Potri.011G043500 or Potri.008G002100. Evidence and GPR from Uniprot or BRENDA
Subsystem: MetaCyc:sphingolipid biosynthesis (plants)

- Adenosine 5-triphosphate + H+, proton + Sphinganine -> Adenosine 5-diphosphate + Sphinganine 1-phosphate in the chloroplast. ATP:sphinganine 1-phosphotransferase (EC 2.7.1.91), encoded by Potri.010G255600 or Potri.011G043500 or Potri.008G002100. Evidence and GPR from Uniprot or BRENDA
- Sphinganine 1-phosphate -> Hexadecanal + Ethanolamine phosphate in the chloroplast. sphinganine-1-phosphate pamlmitaldehyde-lyase (EC 4.1.2.27), encoded by Potri.003G168801 or Potri.001G059000. Evidence and GPR from Uniprot or BRENDA
Subsystem: Sphingolipid metabolism